AGORA2 Staphylococcus aureus subsp aureus IS 88: Cholesterol metabolism
Organism: Staphylococcus aureus subsp aureus IS 88
6 reactions and 5 genes.

- Dimethylallyl diphosphate + Isopentenyl diphosphate -> Geranyl diphosphate + Diphosphate in the cytosol. Dimethylallyltranstransferase (EC 2.5.1.1), encoded by IS88_RS07440 and unknown genes.
- Geranyl diphosphate + Isopentenyl diphosphate -> Farnesyl diphosphate + Diphosphate in the cytosol. Geranyltranstransferase (EC 2.5.1.10), encoded by unknown genes and IS88_RS07440.
- 2 Farnesyl diphosphate -> Dehydrosqualene + 2 Diphosphate in the cytosol. farnesyl-diphosphate:farnesyl-diphosphate farnesyltransferase (4,4-diapophytoene forming), encoded by IS88_RS12935.
- Farnesyl diphosphate + Isopentenyl diphosphate -> 2-trans,6-trans,10-trans-geranylgeranyl diphosphate(3-) + Diphosphate in the cytosol. Farnesyltranstransferase (EC 2.5.1.29), encoded by IS88_RS07780 or IS88_RS07790.
- Farnesyl diphosphate + Isopentenyl diphosphate -> Diphosphate + trans,trans,cis-Geranylgeranyl diphosphate in the cytosol. Farnesyltranstransferase (Trans, Trans, Cis-Geranylgeranyl Diphosphate-Generating) (EC 2.5.1.-), encoded by IS88_RS10695.
- CoA + (R)-mevalonate + 2 NADP+ <-> 2 H+ + Hydroxymethylglutaryl-CoA + 2 NADPH in the cytosol. (R)-Mevalonate:NADP+ Oxidoreductase (Coa Acylating) (EC 1.1.1.34), no gene assigned.